One subsystem of YL27 (AGStecher/OMM12-Resource), a genome-scale metabolic model of an organism or community that the file does not name: 11 reactions and 1 gene.

- Phosphate + Adenosine <-> Adenine + Ribose 1-phosphate in the cytosol. Adenosine:phosphate alpha-D-ribosyltransferase (EC 2.4.2.1), encoded by QQR08749_1.
- Phosphate + Deoxyadenosine <-> Adenine + deoxyribose-1-phosphate in the cytosol. Deoxyadenosine:orthophosphate ribosyltransferase (EC 2.4.2.1), encoded by QQR08749_1.
- Phosphate + Deoxyguanosine <-> Guanine + deoxyribose-1-phosphate in the cytosol. Deoxyguanosine:orthophosphate ribosyltransferase (EC 2.4.2.1), encoded by QQR08749_1.
- Phosphate + Guanosine <-> Ribose 1-phosphate + Guanine in the cytosol. guanosine:phosphate alpha-D-ribosyltransferase (EC 2.4.2.1), encoded by QQR08749_1.
- Phosphate + Inosine <-> Ribose 1-phosphate + HYXN in the cytosol. inosine:phosphate alpha-D-ribosyltransferase (EC 2.4.2.1), encoded by QQR08749_1.
- Phosphate + Deoxyinosine <-> HYXN + deoxyribose-1-phosphate in the cytosol. Deoxyinosine:orthophosphate ribosyltransferase (EC 2.4.2.1), encoded by QQR08749_1.
- Phosphate + Deoxyuridine <-> Uracil + deoxyribose-1-phosphate in the cytosol. deoxyuridine:orthophosphate 2-deoxy-D-ribosyltransferase (EC 2.4.2.1), encoded by QQR08749_1.
- Phosphate + Nebularine <-> Ribose 1-phosphate + Purine in the cytosol. purine-nucleoside:phosphate ribosyltransferase (EC 2.4.2.1), encoded by QQR08749_1.
- Phosphate + N-Ribosylnicotinamide -> H+ + Ribose 1-phosphate + Nicotinamide in the cytosol. N-Ribosylnicotinamide:orthophosphate ribosyltransferase (EC 2.4.2.1), encoded by QQR08749_1.
- Phosphate + Nicotinate D-ribonucleoside -> H+ + Ribose 1-phosphate + Niacin in the cytosol. Nicotinate D-ribonucleoside:orthophosphate ribosyltransferase (EC 2.4.2.1), encoded by QQR08749_1.
- Phosphate + Xanthosine -> Ribose 1-phosphate + XAN in the cytosol. Xanthosine:orthophosphate ribosyltransferase (EC 2.4.2.1), encoded by QQR08749_1.

Subsystem: adenine and adenosine salvage V